A KEGG organism pathway
Organism: Bacillus velezensis NAU-B3 (Prokaryotes > Bacteria > Bacilli > Bacillus)
Projected from a reference pathway through KEGG orthologs, so not all of it need apply to this organism.

Reaction sequence 1 (genes listed for only part of it):
1) Palmitoyl-CoA => trans-Hexadec-2-enoyl-CoA. Reaction R01279. No gene is listed for this step.
2) trans-Hexadec-2-enoyl-CoA <=> (S)-3-Hydroxyhexadecanoyl-CoA. (S)-3-Hydroxyhexadecanoyl-CoA <=> trans-Hexadec-2-enoyl-CoA + H2O (R04738, EC 4.2.1.17). Catalysed by enoyl-CoA hydratase: ysiB (BAPNAU_0993).
3) (S)-3-Hydroxyhexadecanoyl-CoA <=> 3-Oxopalmitoyl-CoA. (S)-3-Hydroxyhexadecanoyl-CoA + NAD+ <=> 3-Oxopalmitoyl-CoA + NADH + H+ (R04737, EC 1.1.1.35). Catalysed by 3-hydroxyacyl-CoA dehydrogenase: fadN (BAPNAU_3174).
4) 3-Oxopalmitoyl-CoA <=> Tetradecanoyl-CoA + Acetyl-CoA. Tetradecanoyl-CoA + Acetyl-CoA <=> CoA + 3-Oxopalmitoyl-CoA (R03991, EC 2.3.1.16). Catalysed by acetyl-CoA acyltransferase: fadA (BAPNAU_3173).
5) Tetradecanoyl-CoA => trans-Tetradec-2-enoyl-CoA. Reaction R03990. No gene is listed for this step.
6) trans-Tetradec-2-enoyl-CoA <=> (S)-3-Hydroxytetradecanoyl-CoA. (S)-3-Hydroxytetradecanoyl-CoA <=> trans-Tetradec-2-enoyl-CoA + H2O (R04740, EC 4.2.1.17). Catalysed by enoyl-CoA hydratase: ysiB.
7) (S)-3-Hydroxytetradecanoyl-CoA <=> 3-Oxotetradecanoyl-CoA. (S)-3-Hydroxytetradecanoyl-CoA + NAD+ <=> 3-Oxotetradecanoyl-CoA + NADH (R04739, EC 1.1.1.35). Catalysed by 3-hydroxyacyl-CoA dehydrogenase: fadN.
8) 3-Oxotetradecanoyl-CoA <=> Lauroyl-CoA + Acetyl-CoA. Lauroyl-CoA + Acetyl-CoA <=> CoA + 3-Oxotetradecanoyl-CoA (R03858, EC 2.3.1.16). Catalysed by acetyl-CoA acyltransferase: fadA.
9) Lauroyl-CoA => 2-trans-Dodecenoyl-CoA. Reaction R03857. No gene is listed for this step.
10) 2-trans-Dodecenoyl-CoA <=> (S)-3-Hydroxydodecanoyl-CoA. (S)-3-Hydroxydodecanoyl-CoA <=> 2-trans-Dodecenoyl-CoA + H2O (R04170, EC 4.2.1.17). Catalysed by enoyl-CoA hydratase: ysiB.
11) (S)-3-Hydroxydodecanoyl-CoA <=> 3-Oxododecanoyl-CoA. (S)-3-Hydroxydodecanoyl-CoA + NAD+ <=> 3-Oxododecanoyl-CoA + NADH + H+ (R04741, EC 1.1.1.35). Catalysed by 3-hydroxyacyl-CoA dehydrogenase: fadN.
12) 3-Oxododecanoyl-CoA <=> Decanoyl-CoA + Acetyl-CoA. Decanoyl-CoA + Acetyl-CoA <=> CoA + 3-Oxododecanoyl-CoA (R04742, EC 2.3.1.16). Catalysed by acetyl-CoA acyltransferase: fadA.
13) Decanoyl-CoA => trans-Dec-2-enoyl-CoA. Reaction R04754. No gene is listed for this step.
14) trans-Dec-2-enoyl-CoA <=> (S)-Hydroxydecanoyl-CoA. (S)-Hydroxydecanoyl-CoA <=> trans-Dec-2-enoyl-CoA + H2O (R04744, EC 4.2.1.17). Catalysed by enoyl-CoA hydratase: ysiB.
15) (S)-Hydroxydecanoyl-CoA <=> 3-Oxodecanoyl-CoA. (S)-Hydroxydecanoyl-CoA + NAD+ <=> 3-Oxodecanoyl-CoA + NADH + H+ (R04743, EC 1.1.1.35). Catalysed by 3-hydroxyacyl-CoA dehydrogenase: fadN.
16) 3-Oxodecanoyl-CoA <=> Octanoyl-CoA + Acetyl-CoA. Octanoyl-CoA + Acetyl-CoA <=> CoA + 3-Oxodecanoyl-CoA (R03778, EC 2.3.1.16). Catalysed by acetyl-CoA acyltransferase: fadA.
17) Octanoyl-CoA => trans-Oct-2-enoyl-CoA. Reaction R03777. No gene is listed for this step.
18) trans-Oct-2-enoyl-CoA <=> (S)-3-Hydroxyoctanoyl-CoA. (S)-3-Hydroxyoctanoyl-CoA <=> trans-Oct-2-enoyl-CoA + H2O (R04746, EC 4.2.1.17). Catalysed by enoyl-CoA hydratase: ysiB.
19) (S)-3-Hydroxyoctanoyl-CoA <=> 3-Oxooctanoyl-CoA. (S)-3-Hydroxyoctanoyl-CoA + NAD+ <=> 3-Oxooctanoyl-CoA + NADH + H+ (R04745, EC 1.1.1.35). Catalysed by 3-hydroxyacyl-CoA dehydrogenase: fadN.
20) 3-Oxooctanoyl-CoA <=> Hexanoyl-CoA + Acetyl-CoA. Hexanoyl-CoA + Acetyl-CoA <=> CoA + 3-Oxooctanoyl-CoA (R04747, EC 2.3.1.16). Catalysed by acetyl-CoA acyltransferase: fadA.
21) Hexanoyl-CoA => trans-Hex-2-enoyl-CoA. Reaction R04751. No gene is listed for this step.
22) trans-Hex-2-enoyl-CoA <=> (S)-Hydroxyhexanoyl-CoA. Reaction R04749. No gene is listed for this step.
23) (S)-Hydroxyhexanoyl-CoA <=> 3-Oxohexanoyl-CoA. (S)-Hydroxyhexanoyl-CoA + NAD+ <=> 3-Oxohexanoyl-CoA + NADH + H+ (R04748, EC 1.1.1.35). Catalysed by 3-hydroxyacyl-CoA dehydrogenase: fadN.
24) 3-Oxohexanoyl-CoA <=> Butanoyl-CoA + Acetyl-CoA. Acetyl-CoA + Butanoyl-CoA <=> CoA + 3-Oxohexanoyl-CoA (R01177, EC 2.3.1.16, 2.3.1.9). Catalysed by acetyl-CoA C-acetyltransferase: mmgA (BAPNAU_1340), yhfS (BAPNAU_2744); acetyl-CoA acyltransferase: fadA.
25) Butanoyl-CoA => Crotonoyl-CoA. Reaction R01175. No gene is listed for this step.
26) Crotonoyl-CoA <=> (S)-3-Hydroxybutanoyl-CoA. (S)-3-Hydroxybutanoyl-CoA <=> Crotonoyl-CoA + H2O (R03026, EC 4.2.1.17). Catalysed by enoyl-CoA hydratase: ysiB.
27) (S)-3-Hydroxybutanoyl-CoA <=> Acetoacetyl-CoA. (S)-3-Hydroxybutanoyl-CoA + NAD+ <=> Acetoacetyl-CoA + NADH + H+ (R01975, EC 1.1.1.35). Catalysed by 3-hydroxyacyl-CoA dehydrogenase: fadN.
28) Acetoacetyl-CoA <=> Acetyl-CoA. 2 Acetyl-CoA <=> CoA + Acetoacetyl-CoA (R00238, EC 2.3.1.16, 2.3.1.9). Catalysed by acetyl-CoA C-acetyltransferase: mmgA, yhfS; acetyl-CoA acyltransferase: fadA.

Further reactions:
  Hexadecanoic acid <=> Palmitoyl-CoA. ATP + Hexadecanoic acid + CoA <=> AMP + Palmitoyl-CoA + Diphosphate (R01280, EC 6.2.1.3). Catalysed by long-chain-fatty-acid---CoA ligase: lcfA (BAPNAU_0991), yhfL2 (BAPNAU_2752).
  Primary alcohol <=> Aldehyde. Primary alcohol + NAD+ <=> Aldehyde + NADH + H+ (R00623, EC 1.1.1.1). Catalysed by S-(hydroxymethyl)glutathione dehydrogenase / alcohol dehydrogenase: adhB1 (BAPNAU_0299), adhB3 (BAPNAU_0512); alcohol dehydrogenase, propanol-preferring: adh1 (BAPNAU_2002).
  Aldehyde <=> Fatty acid. Aldehyde + NAD+ + H2O <=> Fatty acid + NADH + H+ (R00631, EC 1.2.1.3). Catalysed by aldehyde dehydrogenase (NAD+): ywdH (BAPNAU_0889), dhaS (BAPNAU_1840), aldX (BAPNAU_3879).
  Fatty acid => alpha-Hydroxy fatty acid. [Reduced NADPH---hemoprotein reductase] + Fatty acid + Oxygen <=> alpha-Hydroxy fatty acid + [Oxidized NADPH---hemoprotein reductase] + H2O (R04121, EC 1.14.14.1). Catalysed by cytochrome P450 / NADPH-cytochrome P450 reductase: YetO (BAPNAU_0670), yrhJ (BAPNAU_1137).

This pathway is Fatty acid degradation - Bacillus velezensis NAU-B3.
KEGG pathway bamb00071
Class: Metabolism > Lipid metabolism

Modules complete in this genome:
  beta-Oxidation, acyl-CoA synthesis (M00086)
